Lactobacillus_kullabergensis_Biut2GF (mSoraya/microbial_interactions): Cell Envelope Biosynthesis
Organism: Lactobacillus kullabergensis
94 reactions and 26 genes.
The model file names no subsystems; reactions are grouped by the subsystem or pathway that their identifiers have in BiGG, VMH, KEGG or MetaCyc, so a group may be only a fragment of its pathway.

- Acetoacetyl-ACP + H+ + NADPH <=> (3R)-3-Hydroxyacyl-[acyl-carrier protein] + NADP+ in the cytosol. 3-oxoacyl-[acyl-carrier-protein] reductase (n-C4:0) (EC 1.1.1.100), encoded by WP_045928527.1.
- (3R)-3-Hydroxyacyl-[acyl-carrier protein] => But-2-enoyl-[acyl-carrier protein] + H2O in the cytosol. 3-hydroxyacyl-[acyl-carrier-protein] dehydratase (n-C4:0) (EC 4.2.1.58), encoded by WP_045928524.1.
- But-2-enoyl-[acyl-carrier protein] + H+ + NADH => Butyryl-ACP (n-C4:0ACP) + NAD+ in the cytosol. Enoyl-[acyl-carrier-protein] reductase (NADH) (n-C4:0) (EC 2.3.1.-), encoded by WP_045928529.1.
- Butyryl-ACP (n-C4:0ACP) + H+ + Malonyl-[acyl-carrier protein] => 3-Oxohexanoyl-[acyl-carrier protein] + Acyl carrier protein + CO2 in the cytosol. 3-oxoacyl-[acyl-carrier-protein] synthase (n-C6:0) (EC 2.3.1.86), encoded by WP_045928526.1 or WP_045928530.1.
- 3-Oxohexanoyl-[acyl-carrier protein] + H+ + NADPH <=> (R)-3-Hydroxyhexanoyl-[acyl-carrier protein] + NADP+ in the cytosol. 3-oxoacyl-[acyl-carrier-protein] reductase (n-C6:0) (EC 2.3.1.86), encoded by WP_045928527.1.
- (R)-3-Hydroxyhexanoyl-[acyl-carrier protein] => H2O + Trans-Hex-2-enoyl-[acyl-carrier protein] in the cytosol. 3-hydroxyacyl-[acyl-carrier-protein] dehydratase (n-C6:0) (EC 4.2.1.59), encoded by WP_045928524.1.
- H+ + NADH + Trans-Hex-2-enoyl-[acyl-carrier protein] => Hexanoyl-ACP (n-C6:0ACP) + NAD+ in the cytosol. Enoyl-[acyl-carrier-protein] reductase (NADH) (n-C6:0) (EC 2.3.1.-), encoded by WP_045928529.1.
- H+ + Hexanoyl-ACP (n-C6:0ACP) + Malonyl-[acyl-carrier protein] => 3-Oxooctanoyl-[acyl-carrier protein] + Acyl carrier protein + CO2 in the cytosol. 3-oxoacyl-[acyl-carrier-protein] synthase (n-C8:0) (EC 2.3.1.86), encoded by WP_045928526.1 or WP_045928530.1.
- 3-Oxooctanoyl-[acyl-carrier protein] + H+ + NADPH <=> (R)-3-Hydroxyoctanoyl-[acyl-carrier protein] + NADP+ in the cytosol. 3-oxoacyl-[acyl-carrier-protein] reductase (n-C8:0) (EC 2.3.1.86), encoded by WP_045928527.1.
- (R)-3-Hydroxyoctanoyl-[acyl-carrier protein] => H2O + Trans-Oct-2-enoyl-[acyl-carrier protein] in the cytosol. 3-hydroxyacyl-[acyl-carrier-protein] dehydratase (n-C8:0) (EC 4.2.1.59), encoded by WP_045928524.1.
- H+ + NADH + Trans-Oct-2-enoyl-[acyl-carrier protein] => NAD+ + Octanoyl-ACP (n-C8:0ACP) in the cytosol. Enoyl-[acyl-carrier-protein] reductase (NADH) (n-C8:0) (EC 2.3.1.-), encoded by WP_045928529.1.
- H+ + Malonyl-[acyl-carrier protein] + Octanoyl-ACP (n-C8:0ACP) => 3-Oxodecanoyl-[acyl-carrier protein] + Acyl carrier protein + CO2 in the cytosol. 3-oxoacyl-[acyl-carrier-protein] synthase (n-C10:0) (EC 2.3.1.86), encoded by WP_045928526.1 or WP_045928530.1.
- 3-Oxodecanoyl-[acyl-carrier protein] + H+ + NADPH <=> (R)-3-Hydroxydecanoyl-[acyl-carrier protein] + NADP+ in the cytosol. 3-oxoacyl-[acyl-carrier-protein] reductase (n-C10:0) (EC 2.3.1.86), encoded by WP_045928527.1.
- (R)-3-Hydroxydecanoyl-[acyl-carrier protein] => H2O + Trans-Dec-2-enoyl-[acyl-carrier protein] in the cytosol. 3-hydroxyacyl-[acyl-carrier-protein] dehydratase (n-C10:0) (EC 4.2.1.59), encoded by WP_045928524.1.
- H+ + NADH + Trans-Dec-2-enoyl-[acyl-carrier protein] => Decanoyl-ACP (n-C10:0ACP) + NAD+ in the cytosol. Enoyl-[acyl-carrier-protein] reductase (NADH) (n-C10:0) (EC 2.3.1.-), encoded by WP_045928529.1.
- Decanoyl-ACP (n-C10:0ACP) + H+ + Malonyl-[acyl-carrier protein] => 3-Oxododecanoyl-[acyl-carrier protein] + Acyl carrier protein + CO2 in the cytosol. 3-oxoacyl-[acyl-carrier-protein] synthase (n-C12:0) (EC 2.3.1.86), encoded by WP_045928526.1 or WP_045928530.1.
- 3-Oxododecanoyl-[acyl-carrier protein] + H+ + NADPH <=> (R)-3-Hydroxydodecanoyl-[acyl-carrier protein] + NADP+ in the cytosol. 3-oxoacyl-[acyl-carrier-protein] reductase (n-C12:0) (EC 2.3.1.86), encoded by WP_045928527.1.
- (R)-3-Hydroxydodecanoyl-[acyl-carrier protein] => H2O + Trans-Dodec-2-enoyl-[acyl-carrier protein] in the cytosol. 3-hydroxyacyl-[acyl-carrier-protein] dehydratase (n-C12:0) (EC 4.2.1.59), encoded by WP_045928524.1.
- H+ + NADH + Trans-Dodec-2-enoyl-[acyl-carrier protein] => Dodecanoyl-ACP (n-C12:0ACP) + NAD+ in the cytosol. Enoyl-[acyl-carrier-protein] reductase (NADH) (n-C12:0) (EC 2.3.1.-), encoded by WP_045928529.1.
- Dodecanoyl-ACP (n-C12:0ACP) + H+ + Malonyl-[acyl-carrier protein] => 3-Oxotetradecanoyl-[acyl-carrier protein] + Acyl carrier protein + CO2 in the cytosol. 3-oxoacyl-[acyl-carrier-protein] synthase (n-C14:0) (EC 2.3.1.86), encoded by WP_045928526.1 or WP_045928530.1.
- 3-Oxotetradecanoyl-[acyl-carrier protein] + H+ + NADPH <=> (R)-3-Hydroxytetradecanoyl-[acyl-carrier protein] + NADP+ in the cytosol. 3-oxoacyl-[acyl-carrier-protein] reductase (n-C14:0) (EC 2.3.1.86), encoded by WP_045928527.1.
- (R)-3-Hydroxytetradecanoyl-[acyl-carrier protein] => H2O + Trans-Tetradec-2-enoyl-[acyl-carrier protein] in the cytosol. 3-hydroxyacyl-[acyl-carrier-protein] dehydratase (n-C14:0) (EC 4.2.1.59), encoded by WP_045928524.1.
- H+ + NADH + Trans-Tetradec-2-enoyl-[acyl-carrier protein] => Myristoyl-ACP (n-C14:0ACP) + NAD+ in the cytosol. Enoyl-[acyl-carrier-protein] reductase (NADH) (n-C14:0) (EC 2.3.1.-), encoded by WP_045928529.1.
- H+ + Malonyl-[acyl-carrier protein] + Myristoyl-ACP (n-C14:0ACP) => 3-Oxohexadecanoyl-[acyl-carrier protein] + Acyl carrier protein + CO2 in the cytosol. 3-oxoacyl-[acyl-carrier-protein] synthase (n-C16:0) (EC 2.3.1.86), encoded by WP_045928526.1 or WP_045928530.1.
- 3-Oxohexadecanoyl-[acyl-carrier protein] + H+ + NADPH <=> R-3-hydroxypalmitoyl-[acyl-carrier protein] + NADP+ in the cytosol. 3-oxoacyl-[acyl-carrier-protein] reductase (n-C16:0) (EC 2.3.1.86), encoded by WP_045928527.1.
- R-3-hydroxypalmitoyl-[acyl-carrier protein] => H2O + Trans-Hexadec-2-enoyl-[acyl-carrier protein] in the cytosol. 3-hydroxyacyl-[acyl-carrier-protein] dehydratase (n-C16:0) (EC 4.2.1.59), encoded by WP_045928524.1.
- H+ + NADH + Trans-Hexadec-2-enoyl-[acyl-carrier protein] => NAD+ + Palmitoyl-ACP (n-C16:0ACP) in the cytosol. Enoyl-[acyl-carrier-protein] reductase (NADH) (n-C16:0) (EC 1.3.1.9), encoded by WP_045928529.1.
- H+ + Malonyl-[acyl-carrier protein] + Palmitoyl-ACP (n-C16:0ACP) => 3-Oxooctadecanoyl-[acyl-carrier protein] + Acyl carrier protein + CO2 in the cytosol. 3-oxoacyl-[acyl-carrier-protein] synthase (n-C18:0) (EC 2.3.1.41), encoded by WP_045928526.1 or WP_045928530.1.
- 3-Oxooctadecanoyl-[acyl-carrier protein] + H+ + NADPH <=> (R)-3-Hydroxyoctadecanoyl-[acyl-carrier protein] + NADP+ in the cytosol. 3-oxoacyl-[acyl-carrier-protein] reductase (n-C18:0) (EC 1.1.1.100), encoded by WP_045928527.1.
- (R)-3-Hydroxyoctadecanoyl-[acyl-carrier protein] => H2O + Trans-octadec-2-enoyl-[acyl-carrier protein] in the cytosol. 3-hydroxyacyl-[acyl-carrier-protein] dehydratase (n-C18:0) (EC 4.2.1.61), encoded by WP_045928524.1.
- H+ + NADH + Trans-octadec-2-enoyl-[acyl-carrier protein] => NAD+ + Octadecanoyl-ACP (n-C18:0ACP) in the cytosol. Enoyl-[acyl-carrier-protein] reductase (NADH) (n-C18:0) (EC 1.3.1.9), encoded by WP_045928529.1.
- Acyl carrier protein + ATP + Tetradecenoate (n-C14:1) => AMP + Diphosphate + Cis-tetradec-7-enoyl-[acyl-carrier protein] (n-C14:1) in the cytosol. Acyl-[acyl-carrier-protein] synthetase  (n-C14:1) (EC 6.2.1.20), no gene assigned.
- H+ + Malonyl-[acyl-carrier protein] + Cis-tetradec-7-enoyl-[acyl-carrier protein] (n-C14:1) => 3-oxo-cis-palm-9-eoyl-[acyl-carrier protein] + Acyl carrier protein + CO2 in the cytosol. 3-oxoacyl-[acyl-carrier-protein] synthase (n-C16:1) (EC 2.3.1.41), encoded by WP_045928526.1 or WP_045928530.1.
- 3-oxo-cis-palm-9-eoyl-[acyl-carrier protein] + H+ + NADPH => (R)-3-hydroxy-cis-palm-9-eoyl-[acyl-carrier protein] + NADP+ in the cytosol. 3-oxoacyl-[acyl-carrier-protein] reductase (n-C16:1) (EC 1.1.1.100), encoded by WP_045928527.1.
- (R)-3-hydroxy-cis-palm-9-eoyl-[acyl-carrier protein] => H2O + Trans-3-cis-9-palmitoleoyl-[acyl-carrier protein] in the cytosol. 3-hydroxyacyl-[acyl-carrier-protein] dehydratase (n-C16:1) (EC 4.2.1.61), encoded by WP_045928524.1.
- H+ + NADH + Trans-3-cis-9-palmitoleoyl-[acyl-carrier protein] => Cis-hexadec-9-enoyl-[acyl-carrier protein] (n-C16:1) + NAD+ in the cytosol. Enoyl-[acyl-carrier-protein] reductase (NADH) (n-C16:1) (EC 1.3.1.9), encoded by WP_045928529.1.
- H+ + Cis-hexadec-9-enoyl-[acyl-carrier protein] (n-C16:1) + Malonyl-[acyl-carrier protein] => 3-oxo-cis-vacc-11-enoyl-[acyl-carrier protein] + Acyl carrier protein + CO2 in the cytosol. 3-oxoacyl-[acyl-carrier-protein] synthase (n-C18:1) (EC 2.3.1.179), encoded by WP_045928526.1 or WP_045928530.1.
- 3-oxo-cis-vacc-11-enoyl-[acyl-carrier protein] + H+ + NADPH => (R)-3-hydroxy-cis-vacc-11-enoyl-[acyl-carrier protein] + NADP+ in the cytosol. 3-oxoacyl-[acyl-carrier-protein] reductase (n-C18:1) (EC 1.1.1.100), encoded by WP_045928527.1.
- (R)-3-hydroxy-cis-vacc-11-enoyl-[acyl-carrier protein] => H2O + Trans-3-cis-11-vacceoyl-[acyl-carrier protein] in the cytosol. 3-hydroxyacyl-[acyl-carrier-protein] dehydratase (n-C18:1) (EC 4.2.1.61), encoded by WP_045928524.1.
- H+ + NADH + Trans-3-cis-11-vacceoyl-[acyl-carrier protein] => NAD+ + Cis-octadec-11-enoyl-[acyl-carrier protein] (n-C18:1) in the cytosol. Enoyl-[acyl-carrier-protein] reductase (NADH) (n-C18:1) (EC 1.3.1.9), encoded by WP_045928529.1.
- Acyl carrier protein + ATP + Hexadecenoate (n-C16:1) => AMP + Cis-hexadec-9-enoyl-[acyl-carrier protein] (n-C16:1) + Diphosphate in the cytosol. Acyl-[acyl-carrier-protein] synthetase  (n-C16:1), no gene assigned.
- Acyl carrier protein + ATP + Octadecenoate (n-C18:1) => AMP + Cis-octadec-11-enoyl-[acyl-carrier protein] (n-C18:1) + Diphosphate in the cytosol. Acyl-[acyl-carrier-protein] synthetase  (n-C18:1), no gene assigned.
- Acyl carrier protein + ATP + Octadecanoate (n-C18:0) => AMP + Octadecanoyl-ACP (n-C18:0ACP) + Diphosphate in the cytosol. Acyl-[acyl-carrier-protein] synthetase  (n-C18:0) (EC 6.2.1.20), no gene assigned.
- Acyl carrier protein + ATP + Dodecanoate (n-C12:0) => AMP + Dodecanoyl-ACP (n-C12:0ACP) + Diphosphate in the cytosol. Acyl-[acyl-carrier-protein] synthetase  (n-C12:0) (EC 6.2.1.), no gene assigned.
- Trans-Dec-2-enoyl-[acyl-carrier protein] <=> Cis-dec-3-enoyl-[acyl-carrier protein] (n-C10:1) in the cytosol. Trans-2-decenoyl-ACP isomerase, no gene assigned.
- Cis-dec-3-enoyl-[acyl-carrier protein] (n-C10:1) + H+ + Malonyl-[acyl-carrier protein] => 3-oxo-cis-dodec-5-enoyl-[acyl-carrier protein] + Acyl carrier protein + CO2 in the cytosol. 3-oxoacyl-[acyl-carrier-protein] synthase (n-C12:1) (EC 2.3.1.41), encoded by WP_045928526.1 or WP_045928530.1.
- 3-oxo-cis-dodec-5-enoyl-[acyl-carrier protein] + H+ + NADPH => (R)-3-hydroxy-cis-dodec-5-enoyl-[acyl-carrier protein] + NADP+ in the cytosol. 3-oxoacyl-[acyl-carrier-protein] reductase (n-C12:1) (EC 1.1.1.100), encoded by WP_045928527.1.
- (R)-3-hydroxy-cis-dodec-5-enoyl-[acyl-carrier protein] => H2O + Trans-3-cis-5-dodecenoyl-[acyl-carrier protein] in the cytosol. 3-hydroxyacyl-[acyl-carrier-protein] dehydratase (n-C12:1) (EC 4.2.1.61), encoded by WP_045928524.1.
- H+ + NADH + Trans-3-cis-5-dodecenoyl-[acyl-carrier protein] => Cis-dodec-5-enoyl-[acyl-carrier protein] (n-C12:1) + NAD+ in the cytosol. Enoyl-[acyl-carrier-protein] reductase (NADH) (n-C12:1) (EC 1.3.1.9), encoded by WP_045928529.1.
- Cis-dodec-5-enoyl-[acyl-carrier protein] (n-C12:1) + H+ + Malonyl-[acyl-carrier protein] => 3-oxo-cis-myristol-7-eoyl-[acyl-carrier protein] + Acyl carrier protein + CO2 in the cytosol. 3-oxoacyl-[acyl-carrier-protein] synthase (n-C14:1) (EC 2.3.1.41), encoded by WP_045928526.1 or WP_045928530.1.
- 3-oxo-cis-myristol-7-eoyl-[acyl-carrier protein] + H+ + NADPH => (R)-3-hydroxy-cis-myristol-7-eoyl-[acyl-carrier protein] + NADP+ in the cytosol. 3-oxoacyl-[acyl-carrier-protein] reductase (n-C14:1) (EC 1.1.1.100), encoded by WP_045928527.1.
- (R)-3-hydroxy-cis-myristol-7-eoyl-[acyl-carrier protein] => H2O + Trans-3-cis-7-myristoleoyl-[acyl-carrier protein] in the cytosol. 3-hydroxyacyl-[acyl-carrier-protein] dehydratase (n-C14:1) (EC 4.2.1.61), encoded by WP_045928524.1.
- H+ + NADH + Trans-3-cis-7-myristoleoyl-[acyl-carrier protein] => NAD+ + Cis-tetradec-7-enoyl-[acyl-carrier protein] (n-C14:1) in the cytosol. Enoyl-[acyl-carrier-protein] reductase (NADH) (n-C14:1) (EC 1.3.1.9), encoded by WP_045928529.1.
- 2 D-Alanine + ATP <=> ADP + D-Alanyl-D-alanine + H+ + Phosphate in the cytosol. D-alanine-D-alanine ligase (reversible) (EC 6.3.2.4), encoded by WP_045927421.1.
- D-Alanyl-D-alanine + ATP + UDP-N-acetylmuramoyl-L-alanyl-D-gamma-glutamyl-meso-2,6-diaminopimelate => ADP + H+ + Phosphate + UDP-N-acetylmuramoyl-L-alanyl-D-glutamyl-meso-2,6-diaminopimeloyl-D-alanyl-D-alanine in the cytosol. UDP-N-acetylmuramoyl-L-alanyl-D-glutamyl-meso-2,6-diaminopimeloyl-D-alanyl-D-alanine synthetase (EC 6.3.2.10), encoded by WP_045928475.1.
- Undecaprenyl phosphate + UDP-N-acetylmuramoyl-L-alanyl-D-glutamyl-meso-2,6-diaminopimeloyl-D-alanyl-D-alanine => Undecaprenyl-diphospho-N-acetylmuramoyl-L-alanyl-D-glutamyl-meso-2,6-diaminopimeloyl-D-alanyl-D-alanine + UMP in the cytosol. Phospho-N-acetylmuramoyl-pentapeptide-transferase (meso-2,6-diaminopimelate) (EC 2.7.8.13), encoded by WP_045927993.1.
- UDP-N-acetyl-D-glucosamine + Undecaprenyl-diphospho-N-acetylmuramoyl-L-alanyl-D-glutamyl-meso-2,6-diaminopimeloyl-D-alanyl-D-alanine => H+ + Undecaprenyl-diphospho-N-acetylmuramoyl-(N-acetylglucosamine)-L-ala-D-glu-meso-2,6-diaminopimeloyl-D-ala-D-ala + UDP in the cytosol. UDP-N-acetylglucosamine-N-acetylmuramyl-(pentapeptide)pyrophosphoryl-undecaprenol N-acetylglucosamine transferase (EC 2.4.1.227), encoded by WP_045927995.1.
- H2O + Octadecenoyl-CoA (n-C18:1CoA) => CoA + H+ + Octadecenoate (n-C18:1) in the cytosol. Fatty-acid-CoA thioesterase (octadecenoate), no gene assigned.
- ATP [cytosol] + CoA [cytosol] + H+ [periplasm] + Tetradecanoate (n-C14:0) [periplasm] => AMP [cytosol] + H+ [cytosol] + Diphosphate [cytosol] + Tetradecanoyl-CoA (n-C14:0CoA) [cytosol]. Fatty-acid-CoA ligase (tetradecanoate transport via vectoral Co-A coupling), no gene assigned.
- ATP [cytosol] + CoA [cytosol] + H+ [periplasm] + Tetradecenoate (n-C14:1) [periplasm] => AMP [cytosol] + H+ [cytosol] + Diphosphate [cytosol] + Tetradecenoyl-CoA (n-C14:1CoA) [cytosol]. Fatty-acid-CoA ligase (tetradecenoate transport via vectoral Co-A coupling), no gene assigned.
- H2O + Tetradecenoyl-CoA (n-C14:1CoA) => CoA + H+ + Tetradecenoate (n-C14:1) in the cytosol. Fatty-acid-CoA thioesterase (tetradecenoate), no gene assigned.
- ATP [cytosol] + CoA [cytosol] + H+ [periplasm] + Hexadecenoate (n-C16:1) [periplasm] => AMP [cytosol] + H+ [cytosol] + Hexadecenoyl-CoA (n-C16:1CoA) [cytosol] + Diphosphate [cytosol]. Fatty-acid-CoA ligase (hexadecenoate transport via vectoral Co-A coupling), no gene assigned.
- H2O + Hexadecenoyl-CoA (n-C16:1CoA) => CoA + H+ + Hexadecenoate (n-C16:1) in the cytosol. Fatty-acid-CoA thioesterase (hexadecenoate), no gene assigned.
- Acetyl-CoA + D-Glucosamine 1-phosphate => N-Acetyl-D-glucosamine 1-phosphate + CoA + H+ in the cytosol. Glucosamine-1-phosphate N-acetyltransferase (EC 2.3.1.157), encoded by WP_045928568.1.
- N-Acetyl-D-glucosamine 1-phosphate + H+ + UTP => Diphosphate + UDP-N-acetyl-D-glucosamine in the cytosol. UDP-N-acetylglucosamine diphosphorylase (EC 2.7.7.23), encoded by WP_045928568.1.
- Phosphoenolpyruvate + UDP-N-acetyl-D-glucosamine => Phosphate + UDP-N-acetyl-3-O-(1-carboxyvinyl)-D-glucosamine in the cytosol. UDP-N-acetylglucosamine 1-carboxyvinyltransferase (EC 2.5.1.7), encoded by WP_045928516.1.
- H+ + NADPH + UDP-N-acetyl-3-O-(1-carboxyvinyl)-D-glucosamine => NADP+ + UDP-N-acetylmuramate in the cytosol. UDP-N-acetylenolpyruvoylglucosamine reductase (EC 1.3.1.98), encoded by WP_045927836.1.
- L-Alanine + ATP + UDP-N-acetylmuramate => ADP + H+ + Phosphate + UDP-N-acetylmuramoyl-L-alanine in the cytosol. UDP-N-acetylmuramoyl-L-alanine synthetase (EC 6.3.2.8), encoded by WP_045928326.1.
- ATP + D-Glutamate + UDP-N-acetylmuramoyl-L-alanine => ADP + H+ + Phosphate + UDP-N-acetylmuramoyl-L-alanyl-D-glutamate in the cytosol. UDP-N-acetylmuramoyl-L-alanyl-D-glutamate synthetase (EC 6.3.2.9), encoded by WP_045927994.1.
- Meso-2,6-Diaminoheptanedioate + ATP + UDP-N-acetylmuramoyl-L-alanyl-D-glutamate => ADP + H+ + Phosphate + UDP-N-acetylmuramoyl-L-alanyl-D-gamma-glutamyl-meso-2,6-diaminopimelate in the cytosol. UDP-N-acetylmuramoyl-L-alanyl-D-glutamyl-meso-2,6-diaminopimelate synthetase (EC 6.3.2.13), encoded by WP_045927485.1 or WP_045927958.1.
- CTP + D-Glucose 1-phosphate + H+ <=> Diphosphate + CDP-glucose in the cytosol. Alpha-D-glucose cytidylyltransferase (EC 2.7.7.33), no gene assigned.
- CDP-glucose => H2O + CDP-4-dehydro-6-deoxy-D-glucose in the cytosol. CDP glucose 4 6 dehydratase (EC 4.2.1.45), no gene assigned.
- H+ + NADH + CDP-4-dehydro-6-deoxy-D-glucose => H2O + NAD+ + CDP-4-dehydro-3-6-dideoxy-D-glucose in the cytosol. CDP 4 dehydro 6 deoxyglucose reductase, no gene assigned.
- H+ + NADH + CDP-4-dehydro-3-6-dideoxy-D-glucose => NAD+ + CDP-abequose in the cytosol. CDP abequose synthase, no gene assigned.
- CDP-abequose + Undecaprenyl diphosphate galactose-rhamnose-mannose => CDP + H+ + Undecaprenyl diphosphate galactose-rhamnose-mannose-abequose in the cytosol. Abequosyl transferase, no gene assigned.
- Acetyl-CoA + Undecaprenyl diphosphate galactose-rhamnose-mannose-abequose => CoA + Undecaprenyl diphosphate galactose-rhamnose-mannose-abequose-acetyl in the cytosol. O-antigen Acetyl-Transferase, no gene assigned.
- DTTP + D-Glucose 1-phosphate + H+ => DTDPglucose + Diphosphate in the cytosol. Glucose-1-phosphate thymidylyltransferase (EC 2.7.7.24), no gene assigned.
- DTDPglucose => DTDP-4-dehydro-6-deoxy-D-glucose + H2O in the cytosol. DTDPglucose 4,6-dehydratase (EC 4.2.1.46), no gene assigned.
- DTDP-4-dehydro-6-deoxy-D-glucose => DTDP-4-dehydro-6-deoxy-L-mannose in the cytosol. DTDP-4-dehydrorhamnose 3,5-epimerase (EC 5.1.3.13), no gene assigned.
- DTDP-4-dehydro-6-deoxy-L-mannose + H+ + NADPH => DTDP-L-rhamnose + NADP+ in the cytosol. DTDP-4-dehydrorhamnose reductase (EC 1.1.1.133), no gene assigned.
- DTDP-L-rhamnose + Undecaprenyl diphosphate galactose => DTDP + H+ + Undecaprenyl diphosphate galactose-rhamnose in the cytosol. Rhamnosyl transferase, no gene assigned.
- GDP-D-mannose + Undecaprenyl diphosphate galactose-rhamnose => GDP + H+ + Undecaprenyl diphosphate galactose-rhamnose-mannose in the cytosol. Mannosyl transferase, no gene assigned.
- D-Glucose 1-phosphate + H+ + UTP => Diphosphate + UDPglucose in the cytosol. UTP-glucose-1-phosphate uridylyltransferase (irreversible) (EC 2.7.7.9), encoded by WP_045927754.1.
- D-Fructose 6-phosphate + L-Glutamine => D-Glucosamine 6-phosphate + L-Glutamate in the cytosol. Glutamine-fructose-6-phosphate transaminase (EC 2.6.1.16), encoded by WP_045927684.1 or WP_045927840.1 or WP_045928498.1 or WP_045928501.1 or WP_045928538.1 or WP_045928539.1.
- D-Glucosamine 1-phosphate <=> D-Glucosamine 6-phosphate in the cytosol. Phosphoglucosamine mutase (EC 5.4.2.10), encoded by WP_045927839.1.
- D-Glutamate <=> L-Glutamate in the cytosol. Glutamate racemase (EC 5.1.1.3), encoded by WP_045927653.1.
- GDP + H+ + D-Mannose 1-phosphate => GDP-D-mannose + Phosphate in the cytosol. Mannose-1-phosphate guanylyltransferase (GDP) (EC 2.7.7.22), no gene assigned.
- 2 Undecaprenyl-diphospho-N-acetylmuramoyl-(N-acetylglucosamine)-L-ala-D-glu-meso-2,6-diaminopimeloyl-D-ala-D-ala => 2 H+ + Two linked disacharide pentapeptide murein units (uncrosslinked, middle of chain) + 2 Undecaprenyl diphosphate in the extracellular space. Murein polymerizing transglycosylase, encoded by WP_045928339.1.
- Two linked disacharide pentapeptide murein units (uncrosslinked, middle of chain) => D-Alanine + Two disacharide linked murein units, pentapeptide crosslinked tetrapeptide (A2pm->D-ala) (middle of chain) in the extracellular space. Murein crosslinking transpeptidase 1A:(A2pm->D-ala) (periplasm), encoded by WP_045928339.1.
- Two linked disacharide pentapeptide murein units (uncrosslinked, middle of chain) => D-Alanyl-D-alanine + Two disacharide linked murein units, pentapeptide corsslinked tripeptide (A2pm->A2pm) (middle of chain) in the extracellular space. Murein crosslinking transpeptidase 1B:(A2pm->A2pm) (periplasm), encoded by WP_045928339.1.
- Two linked disacharide pentapeptide murein units (uncrosslinked, middle of chain) + Undecaprenyl-diphospho-N-acetylmuramoyl-(N-acetylglucosamine)-L-ala-D-glu-meso-2,6-diaminopimeloyl-D-ala-D-ala => H+ + Three linked disacharide pentapeptide murein units (uncrosslinked, middle of chain) + Undecaprenyl diphosphate in the extracellular space. Murein polymerizing transglycosylase 2 (three linked units), encoded by WP_045928339.1.
- Three linked disacharide pentapeptide murein units (uncrosslinked, middle of chain) => 2 D-Alanine + Three disacharide linked murein units (pentapeptide crosslinked tetrapeptide (A2pm->D-ala) tetrapeptide corsslinked tetrapeptide (A2pm->D-ala)) (middle of chain) in the extracellular space. Murein crosslinking transpeptidase 1A:(A2pm->D-ala) (periplasm), encoded by WP_045928339.1.
- Undecaprenyl phosphate [extracellular space] => Undecaprenyl phosphate [cytosol]. Undecaprenyl phosphate transport (external to cytoplasm), no gene assigned.
- 2 H+ + Undecaprenyl phosphate + UDPgalactose => UMP + Undecaprenyl diphosphate galactose in the cytosol. Undecaprenol-phosphate galactosephosphotransferase, no gene assigned.

Genes: WP_045928524.1, WP_045928527.1, WP_045928526.1, WP_045928530.1, WP_045927421.1, WP_045928529.1, WP_045928568.1, WP_045927754.1, WP_045927684.1, WP_045927840.1, WP_045928498.1, WP_045928501.1, WP_045928538.1, WP_045928539.1, WP_045927653.1, WP_045928339.1, WP_045927993.1, WP_045927839.1, WP_045927485.1, WP_045927958.1, WP_045928516.1, WP_045927995.1, WP_045927994.1, WP_045928326.1, WP_045927836.1, WP_045928475.1